Organism: Homo sapiens
Category: Metabolite Pathway / Metabolic

Description:
A triglyceride (TG, triacylglycerol, TAG, or triacylglyceride) is an ester derived from glycerol and three fatty acids. Triglycerides are the main constituents of body fat in humans and other animals, as well as vegetable fat. They are also present in the blood to enable the bidirectional transference of adipose fat and blood glucose from the liver, and are a major component of human skin oils. (Wikipedia) De novo biosynthesis of triglycerides is also known as the phosphatidic acid pathway, and it is mainly associated with the liver and adipose tissue. All membrane-localized enzymes are coloured dark green in the image. First, dihydroxyacetone phosphate (or glycerone phosphate) from glycolysis is used by the cytosolic enzyme glycerol-3-phosphate dehydrogenase [NAD(+)] to synthesize sn-glycerol 3-phosphate. Second, the mitochondrial outer membrane enzyme glycerol-3-phosphate acyltransferase esterifies an acyl-group to the sn-1 position of sn-glycerol 3-phosphate to form 1-acyl-sn-glycerol 3-phosphate (lysophosphatidic acid or LPA). The next three steps are localized to the endoplasmic reticulum membrane. The enzyme 1-acyl-sn-glycerol-3-phosphate acyltransferase converts LPA into phosphatidic acid (1,2-diacyl-sn-glycerol 3-phosphate) by esterifying an acyl-group to the sn-2 position of the glycerol backbone. Next, magnesium-dependent phosphatidate phosphatase catalyzes the conversion of phosphatidic acid into diacylglycerol. Last, the enzyme diacylglycerol O-acyltransferase synthesizes triacylglycerol from diacylglycerol and a fatty acyl-CoA.

Reactions:
1. NADH + Dihydroxyacetone phosphate + Hydrogen Ion => NAD + Glycerol 3-phosphate; catalysed by Glycerol-3-phosphate dehydrogenase [NAD(+)], cytoplasmic (GPD1)
2. Isodocosanoyl-CoA + Glycerol 3-phosphate => Coenzyme A + LPA(i-22:0/0:0); catalysed by Glycerol-3-phosphate acyltransferase 1, mitochondrial (GPAM)
3. LPA(i-22:0/0:0) + Anteisopentacosanoyl-CoA => Coenzyme A + PA(i-22:0/a-25:0); catalysed by 1-acyl-sn-glycerol-3-phosphate acyltransferase alpha (AGPAT1)
4. Water + PA(i-22:0/a-25:0) => DG(i-22:0/a-25:0/0:0) + Phosphate; catalysed by Phosphatidate phosphatase LPIN1 (LPIN1)
5. DG(i-22:0/a-25:0/0:0) + Pentadecanoyl-CoA => Coenzyme A + TG(i-22:0/a-25:0/15:0); catalysed by Diacylglycerol O-acyltransferase 1 (DGAT1)

Linked pathways:
Glycolysis via Dihydroxyacetone phosphate

Proteins:
Glycerol-3-phosphate acyltransferase 1, mitochondrial (GPAM, Q9HCL2); Glycerol-3-phosphate dehydrogenase [NAD(+)], cytoplasmic (GPD1, P21695); 1-acyl-sn-glycerol-3-phosphate acyltransferase alpha (AGPAT1, Q99943); Diacylglycerol O-acyltransferase 1 (DGAT1, O75907); Phosphatidate phosphatase LPIN1 (LPIN1, Q14693)

Metabolites:
Anteisopentacosanoyl-CoA; Coenzyme A; DG(i-22:0/a-25:0/0:0); Dihydroxyacetone phosphate; Glycerol 3-phosphate; Hydrogen Ion; Isodocosanoyl-CoA; LPA(i-22:0/0:0); NAD; NADH; PA(i-22:0/a-25:0); Pentadecanoyl-CoA; Phosphate; TG(i-22:0/a-25:0/15:0); Water

References:
PMID 18238778, PMID 21873652, PMID 16214399, PMID 8944226, PMID 24549054, PMID 7772607, PMID 14702039, PMID 17974005

Pathway: De Novo Triacylglycerol Biosynthesis TG(i-22:0/a-25:0/15:0) (SMP0042076, PW042980)